Cardiolipin Biosynthesis CL(18:1(9Z)/18:1(11Z)/20:0/20:5(5Z,8Z,11Z,14Z,17Z)) (SMP0084851, PW085869)

Organism: Caenorhabditis elegans
Category: Metabolic

Description
Cardiolipin (CL) is an important component of the inner mitochondrial membrane where it constitutes about 20% of the total lipid composition. It is essential for the optimal function of numerous enzymes that are involved in mitochondrial energy metabolism (Wikipedia). Cardiolipin biosynthesis occurs mainly in the mitochondria, but there also exists an alternative synthesis route for CDP-diacylglycerol that takes place in the endoplasmic reticulum. This second route may supplement this pathway. All membrane-localized enzymes are coloured dark green in the image. First, dihydroxyacetone phosphate (or glycerone phosphate) from glycolysis is used by the cytosolic enzyme glycerol-3-phosphate dehydrogenase [NAD(+)] to synthesize sn-glycerol 3-phosphate. Second, the mitochondrial outer membrane enzyme glycerol-3-phosphate acyltransferase esterifies an acyl-group to the sn-1 position of sn-glycerol 3-phosphate to form 1-acyl-sn-glycerol 3-phosphate (lysophosphatidic acid or LPA). Third, the enzyme 1-acyl-sn-glycerol-3-phosphate acyltransferase converts LPA into phosphatidic acid (PA or 1,2-diacyl-sn-glycerol 3-phosphate) by esterifying an acyl-group to the sn-2 position of the glycerol backbone. PA is then transferred to the inner mitochondrial membrane to continue cardiolipin synthesis. Fourth, magnesium-dependent phosphatidate cytidylyltransferase catalyzes the conversion of PA into CDP-diacylglycerol. Fifth, CDP-diacylglycerol--glycerol-3-phosphate 3-phosphatidyltransferase synthesizes phosphatidylglycerophosphate (PGP). Sixth, phosphatidylglycerophosphatase and protein-tyrosine phosphatase dephosphorylates PGP to form phosphatidylglycerol (PG). Last, cardiolipin synthase catalyzes the synthesis of cardiolipin by transferring a phosphatidyl group from a second CDP-diacylglycerol to PG.

Reactions
1. NADH + Dihydroxyacetone phosphate + Hydrogen Ion => NAD + Glycerol 3-phosphate; enzyme: Glycerol-3-phosphate dehydrogenase [NAD(+)], cytoplasmic (gpdh-2)
2. Oleoyl-CoA + Glycerol 3-phosphate => Coenzyme A + LPA(18:1(9Z)/0:0); enzyme: Probable glycerol-3-phosphate acyltransferase, mitochondrial (acl-6)
3. LPA(18:1(9Z)/0:0) + cis-Vaccenoyl-CoA => Coenzyme A + PA(18:1(9Z)/18:1(11Z)); enzyme: Putative 1-acyl-sn-glycerol-3-phosphate acyltransferase acl-1 (acl-1)
4. Transport: PA(18:1(9Z)/18:1(11Z)) [Mitochondrial Outer Membrane] => PA(18:1(9Z)/18:1(11Z)) [Mitochondrial Inner Membrane]
5. Cytidine triphosphate + PA(18:1(9Z)/18:1(11Z)) => CDP-DG(18:1(9Z)/18:1(11Z)) + Pyrophosphate; enzyme: Phosphatidate cytidylyltransferase (cdgs-1); EC 2.7.7.41
6. CDP-DG(18:1(9Z)/18:1(11Z)) + Glycerol 3-phosphate => Cytidine monophosphate + PGP(18:1(9Z)/18:1(11Z)); enzyme: CDP-diacylglycerol--glycerol-3-phosphate 3-phosphatidyltransferase (pgs-1); EC 2.7.8.5
7. Water + PGP(18:1(9Z)/18:1(11Z)) => PG(18:1(9Z)/18:1(11Z)) + Phosphate; enzyme: Uncharacterized protein (F13D11.3)
8. PG(18:1(9Z)/18:1(11Z)) + CDP-DG(20:0/20:5(5Z,8Z,11Z,14Z,17Z)) => Cytidine monophosphate + CL(18:1(9Z)/18:1(11Z)/20:0/20:5(5Z,8Z,11Z,14Z,17Z)); enzyme: Probable cardiolipin synthase (CMP-forming) (crls-1)

Linked pathways
Glycolysis via Dihydroxyacetone phosphate

Proteins
Probable glycerol-3-phosphate dehydrogenase 2 (gpdh-2, P34517); Probable cardiolipin synthase (CMP-forming) (crls-1, O01916); Uncharacterized protein (F13D11.3, Q19388); CDP-diacylglycerol--glycerol-3-phosphate 3-phosphatidyltransferase (pgs-1, Q9BL79); Phosphatidate cytidylyltransferase (cdgs-1, P53439); Putative 1-acyl-sn-glycerol-3-phosphate acyltransferase acl-1 (acl-1, Q93841); Probable glycerol-3-phosphate acyltransferase, mitochondrial (acl-6, Q22949)

Metabolites
CDP-DG(18:1(9Z)/18:1(11Z)); CDP-DG(20:0/20:5(5Z,8Z,11Z,14Z,17Z)); CL(18:1(9Z)/18:1(11Z)/20:0/20:5(5Z,8Z,11Z,14Z,17Z)); Coenzyme A; Cytidine monophosphate; Cytidine triphosphate; Dihydroxyacetone phosphate; Glycerol 3-phosphate; Hydrogen Ion; LPA(18:1(9Z)/0:0); NAD; NADH; Oleoyl-CoA; PA(18:1(9Z)/18:1(11Z)); PG(18:1(9Z)/18:1(11Z)); PGP(18:1(9Z)/18:1(11Z)); Phosphate; Pyrophosphate; Water; cis-Vaccenoyl-CoA